One subsystem of Path2Models BMID000000140218, a genome-scale metabolic model of Pseudomonas stutzeri (strain ATCC 17588 / DSM 5190 / CCUG 11256 / JCM 5965 / LMG 11199 / NCIMB 11358 / Stanier 221): 30 reactions and 20 genes.
The model assigns no subsystems; reactions are grouped by the KEGG pathway of their KEGG reaction, so a group may be only a fragment of its pathway. Arrows are two-way because the pipeline did not curate directions.

- H(+) + palmitoyl-CoA + FAD ⇌ H(+) + FADH2 + (E)-hexadec-2-enoyl-CoA in the intracellular. Palmitoyl-CoA:oxygen 2-oxidoreductase (EC 1.3.3.6, 1.3.8.7, 1.3.8.8, 1.3.8.9, 1.3.99.-, 1.3.99.13, 1.3.99.3), encoded by PSTAB_1551. KEGG R01279.
- H2O + (E)-hexadec-2-enoyl-CoA ⇌ (S)-3-hydroxypalmitoyl-CoA in the intracellular. (S)-3-Hydroxyhexadecanoyl-CoA hydro-lyase (EC 4.2.1.17, 4.2.1.74), encoded by PSTAB_1558 or PSTAB_1620 or PSTAB_1820 or PSTAB_2134. KEGG R04738.
- H(+) + NADH(2-) + 3-oxopalmitoyl-CoA(4-) ⇌ NAD(+) + (S)-3-hydroxypalmitoyl-CoA in the intracellular. (S)-3-Hydroxyhexadecanoyl-CoA:NAD+ oxidoreductase (EC 1.1.1.211, 1.1.1.35), encoded by PSTAB_0151 or PSTAB_1620. KEGG R04737.
- H(+) + NADH(2-) + acetoacetyl-CoA(4-) ⇌ (S)-3-hydroxybutanoyl-CoA(4-) + NAD(+) in the intracellular. (S)-3-Hydroxybutanoyl-CoA:NAD+ oxidoreductase (EC 1.1.1.157, 1.1.1.211, 1.1.1.35), encoded by PSTAB_0151 or PSTAB_1620 or PSTAB_0512. KEGG R01975.
- H2O + crotonoyl-CoA(4-) ⇌ (S)-3-hydroxybutanoyl-CoA(4-) in the intracellular. (S)-3-Hydroxybutanoyl-CoA hydro-lyase (EC 4.2.1.-, 4.2.1.116, 4.2.1.17, 4.2.1.55), encoded by PSTAB_1558 or PSTAB_1620 or PSTAB_1820 or PSTAB_2134. KEGG R03026.
- (R)-3-hydroxybutanoyl-CoA(4-) ⇌ (S)-3-hydroxybutanoyl-CoA(4-) in the intracellular. (S)-3-Hydroxybutanoyl-CoA 3-epimerase (EC 5.1.2.3), encoded by PSTAB_1620. KEGG R03276.
- H(+) + NADH(2-) + 3-oxohexanoyl-CoA ⇌ (S)-3-hydroxyhexanoyl-CoA + NAD(+) in the intracellular. (S)-hydroxyhexanoyl-CoA:NAD+ oxidoreductase (EC 1.1.1.211, 1.1.1.35), encoded by PSTAB_0151 or PSTAB_1620. KEGG R04748.
- H2O + trans-hex-2-enoyl-CoA ⇌ (S)-3-hydroxyhexanoyl-CoA in the intracellular. (S)-Hydroxyhexanoyl-CoA hydro-lyase (EC 4.2.1.-, 4.2.1.17, 4.2.1.74), encoded by PSTAB_1558 or PSTAB_1620 or PSTAB_1820 or PSTAB_2134. KEGG R04749.
- H(+) + NADH(2-) + 3-oxooctanoyl-CoA ⇌ (S)-3-hydroxyoctanoyl-CoA + NAD(+) in the intracellular. (S)-hydroxyoctanoyl-CoA:NAD+ oxidoreductase (EC 1.1.1.211, 1.1.1.35), encoded by PSTAB_0151 or PSTAB_1620. KEGG R04745.
- H2O + trans-oct-2-enoyl-CoA ⇌ (S)-3-hydroxyoctanoyl-CoA in the intracellular. (S)-Hydroxyoctanoyl-CoA hydro-lyase (EC 4.2.1.17, 4.2.1.74), encoded by PSTAB_1558 or PSTAB_1620 or PSTAB_1820 or PSTAB_2134. KEGG R04746.
- H(+) + NADH(2-) + 3-oxodecanoyl-CoA ⇌ (S)-3-hydroxydecanoyl-CoA + NAD(+) in the intracellular. (S)-hydroxydecanoyl-CoA:NAD+ oxidoreductase (EC 1.1.1.211, 1.1.1.35), encoded by PSTAB_0151 or PSTAB_1620. KEGG R04743.
- H2O + trans-dec-2-enoyl-CoA ⇌ (S)-3-hydroxydecanoyl-CoA in the intracellular. (S)-Hydroxydecanoyl-CoA hydro-lyase (EC 4.2.1.17, 4.2.1.74), encoded by PSTAB_1558 or PSTAB_1620 or PSTAB_1820 or PSTAB_2134. KEGG R04744.
- H(+) + 2 a reduced rubredoxin + NAD(+) ⇌ NADH(2-) + 2 an oxidized rubredoxin in the intracellular. rubredoxin:NAD+ oxidoreductase (EC 1.18.1.1, 1.18.1.3, 1.18.1.4), encoded by PSTAB_0469. KEGG R02000.
- H(+) + NADH(2-) + 3-oxolauroyl-CoA ⇌ (S)-3-hydroxylauroyl-CoA + NAD(+) in the intracellular. (S)-3-hydroxydodecanoyl-CoA:NAD+ oxidoreductase (EC 1.1.1.211, 1.1.1.35), encoded by PSTAB_0151 or PSTAB_1620. KEGG R04741.
- H2O + trans-dodec-2-enoyl-CoA(4-) ⇌ (S)-3-hydroxylauroyl-CoA in the intracellular. (S)-3-Hydroxydodecanoyl-CoA hydro-lyase (EC 4.2.1.17, 4.2.1.74), encoded by PSTAB_1558 or PSTAB_1620 or PSTAB_1820 or PSTAB_2134. KEGG R04170.
- H(+) + NADH(2-) + aldehyde ⇌ NAD(+) + a primary alcohol in the intracellular. primary_alcohol:NAD+ oxidoreductase (EC 1.1.1.1, 1.1.1.71), encoded by PSTAB_0773 or PSTAB_1467 or PSTAB_4136. KEGG R00623, R07326.
- H(+) + NADH(2-) + 3-oxotetradecanoyl-CoA ⇌ (S)-3-hydroxytetradecanoyl-CoA + NAD(+) in the intracellular. (S)-3-Hydroxytetradecanoyl-CoA:NAD+ oxidoreductase (EC 1.1.1.211, 1.1.1.35), encoded by PSTAB_0151 or PSTAB_1620. KEGG R04739.
- H2O + trans-tetradec-2-enoyl-CoA ⇌ (S)-3-hydroxytetradecanoyl-CoA in the intracellular. (S)-3-Hydroxytetradecanoyl-CoA hydro-lyase (EC 4.2.1.17, 4.2.1.74), encoded by PSTAB_1558 or PSTAB_1620 or PSTAB_1820 or PSTAB_2134. KEGG R04740.
- H2O + aldehyde + NAD(+) ⇌ 2 H(+) + NADH(2-) + fatty acid anion in the intracellular. Aldehyde:NAD+ oxidoreductase (EC 1.2.1.3, 1.2.1.5), encoded by PSTAB_1965 or PSTAB_3643. KEGG R00538, R00631.
- H(+) + myristoyl-CoA(4-) + FAD ⇌ H(+) + FADH2 + trans-tetradec-2-enoyl-CoA in the intracellular. Tetradecanoyl-CoA:(acceptor) 2,3-oxidoreductase (EC 1.3.3.6, 1.3.8.7, 1.3.8.8, 1.3.8.9, 1.3.99.-, 1.3.99.13, 1.3.99.3), encoded by PSTAB_1551. KEGG R03990.
- H(+) + lauroyl-CoA(4-) + FAD ⇌ H(+) + FADH2 + trans-dodec-2-enoyl-CoA(4-) in the intracellular. Lauroyl-CoA:(acceptor) 2,3-oxidoreductase (EC 1.3.3.6, 1.3.8.7, 1.3.8.8, 1.3.99.-, 1.3.99.13, 1.3.99.3), encoded by PSTAB_1551. KEGG R03857.
- H(+) + FADH2 + trans-dec-2-enoyl-CoA ⇌ H(+) + decanoyl-CoA + FAD in the intracellular. Decanoyl-CoA:(acceptor) 2,3-oxidoreductase (EC 1.3.3.6, 1.3.8.7, 1.3.8.8, 1.3.99.-, 1.3.99.13, 1.3.99.3), encoded by PSTAB_1551. KEGG R04754.
- H(+) + octanoyl-CoA(4-) + FAD ⇌ H(+) + FADH2 + trans-oct-2-enoyl-CoA in the intracellular. Octanoyl-CoA:oxygen 2-oxidoreductase (EC 1.3.3.6, 1.3.8.7, 1.3.8.8, 1.3.99.-, 1.3.99.13, 1.3.99.3), encoded by PSTAB_1551. KEGG R03777.
- H(+) + FADH2 + trans-hex-2-enoyl-CoA ⇌ H(+) + hexanoyl-CoA + FAD in the intracellular. Hexanoyl-CoA:(acceptor) 2,3-oxidoreductase (EC 1.3.3.6, 1.3.8.1, 1.3.8.7, 1.3.8.8, 1.3.99.-, 1.3.99.13, 1.3.99.2, 1.3.99.3), encoded by PSTAB_1551 or PSTAB_3829. KEGG R04751.
- H(+) + crotonoyl-CoA(4-) + FADH2 ⇌ H(+) + butanoyl-CoA + FAD in the intracellular. Butanoyl-CoA:oxygen 2-oxidoreductase (EC 1.3.3.6, 1.3.8.1, 1.3.8.7, 1.3.99.-, 1.3.99.2, 1.3.99.3), encoded by PSTAB_1551 or PSTAB_3829. KEGG R01175.
- CoA + 3-oxohexanoyl-CoA ⇌ acetyl-CoA(4-) + butanoyl-CoA in the intracellular. butanoyl-CoA:acetyl-CoA C-butanoyltransferase (EC 2.3.1.155, 2.3.1.16, 2.3.1.9), encoded by PSTAB_1811 or PSTAB_2403 or PSTAB_3259. KEGG R01177.
- CoA + acetoacetyl-CoA(4-) ⇌ 2 acetyl-CoA(4-) in the intracellular. Acetyl-CoA:acetyl-CoA C-acetyltransferase (EC 2.3.1.16, 2.3.1.9), encoded by PSTAB_1811 or PSTAB_2403 or PSTAB_3259. KEGG R00238.
- trans,cis-Lauro-2,6-dienoyl-CoA ⇌ cis,cis-3,6-Dodecadienoyl-CoA in the intracellular. cis,cis-3,6-Dodecadienoyl-CoA delta3-cis-delta2-trans-isomerase (EC 5.3.3.8), encoded by PSTAB_1620. KEGG R04756.
- H(+) + CO(2) + crotonoyl-CoA(4-) + FADH2 ⇌ 2 H(+) + glutaryl-CoA(5-) + FAD in the intracellular. Glutaryl-CoA:(acceptor) 2,3-oxidoreductase (decarboxylating) (EC 1.3.8.6, 1.3.99.7), encoded by PSTAB_0473. KEGG R02487.
- diphosphate(3-) + AMP + palmitoyl-CoA ⇌ palmitate + CoA + ATP in the intracellular. Palmitate:CoA ligase (AMP-forming) (EC 6.2.1.12, 6.2.1.3), encoded by PSTAB_3001 or PSTAB_3002. KEGG R01280.

Subsystem: Fatty acid degradation